Cardiolipin Biosynthesis CL(a-13:0/a-17:0/i-16:0/i-16:0) (SMP0044477, PW045381)

Organism: Homo sapiens
Category: Disease

Reactions:
1. NADH + Dihydroxyacetone phosphate + Hydrogen Ion => NAD + Glycerol 3-phosphate; catalysed by Glycerol-3-phosphate dehydrogenase [NAD(+)], cytoplasmic (GPD1)
2. Anteisotridecanoyl-CoA + Glycerol 3-phosphate => Coenzyme A + LPA(a-13:0/0:0); catalysed by Glycerol-3-phosphate acyltransferase 1, mitochondrial (GPAM)
3. Anteisoheptadecanoyl-CoA + LPA(a-13:0/0:0) => Coenzyme A + PA(a-13:0/a-17:0); catalysed by 1-acyl-sn-glycerol-3-phosphate acyltransferase epsilon (AGPAT5)
4. Cytidine triphosphate + PA(a-13:0/a-17:0) => CDP-DG(a-13:0/a-17:0) + Pyrophosphate; catalysed by Phosphatidate cytidylyltransferase 2 (CDS2); EC 2.7.7.41
5. CDP-DG(a-13:0/a-17:0) + Glycerol 3-phosphate => Cytidine monophosphate + PGP(a-13:0/a-17:0); catalysed by CDP-diacylglycerol--glycerol-3-phosphate 3-phosphatidyltransferase, mitochondrial (PGS1); EC 2.7.8.5
6. Water + PGP(a-13:0/a-17:0) => PG(a-13:0/a-17:0) + Phosphate; catalysed by Phosphatidylglycerophosphatase and protein-tyrosine phosphatase 1 (PTPMT1)
7. PG(a-13:0/a-17:0) + CDP-DG(i-16:0/i-16:0) => Cytidine monophosphate + CL(a-13:0/a-17:0/i-16:0/i-16:0); catalysed by Cardiolipin synthase (CRLS1)

Linked pathways:
Glycolysis via Dihydroxyacetone phosphate

Proteins:
Phosphatidate cytidylyltransferase 2 (CDS2, O95674); Cardiolipin synthase (CRLS1, Q9UJA2); CDP-diacylglycerol--glycerol-3-phosphate 3-phosphatidyltransferase, mitochondrial (PGS1, Q32NB8); Glycerol-3-phosphate acyltransferase 1, mitochondrial (GPAM, Q9HCL2); Glycerol-3-phosphate dehydrogenase [NAD(+)], cytoplasmic (GPD1, P21695); Phosphatidylglycerophosphatase and protein-tyrosine phosphatase 1 (PTPMT1, Q8WUK0); 1-acyl-sn-glycerol-3-phosphate acyltransferase epsilon (AGPAT5, Q9NUQ2)

Metabolites:
Anteisoheptadecanoyl-CoA; Anteisotridecanoyl-CoA; CDP-DG(a-13:0/a-17:0); CDP-DG(i-16:0/i-16:0); CL(a-13:0/a-17:0/i-16:0/i-16:0); Coenzyme A; Cytidine monophosphate; Cytidine triphosphate; Dihydroxyacetone phosphate; Glycerol 3-phosphate; Hydrogen Ion; LPA(a-13:0/0:0); NAD; NADH; PA(a-13:0/a-17:0); PG(a-13:0/a-17:0); PGP(a-13:0/a-17:0); Phosphate; Pyrophosphate; Water

Description:
Cardiolipin (CL) is an important component of the inner mitochondrial membrane where it constitutes about 20% of the total lipid composition. It is essential for the optimal function of numerous enzymes that are involved in mitochondrial energy metabolism. (Wikipedia) Cardiolipin biosynthesis occurs mainly in the mitochondria, but there also exists an alternative synthesis route for CDP-diacylglycerol that takes place in the endoplasmic reticulum. This second route may supplement this pathway. All membrane-localized enzymes are coloured dark green in the image. First, dihydroxyacetone phosphate (or glycerone phosphate) from glycolysis is used by the cytosolic enzyme glycerol-3-phosphate dehydrogenase [NAD(+)] to synthesize sn-glycerol 3-phosphate. Second, the mitochondrial outer membrane enzyme glycerol-3-phosphate acyltransferase esterifies an acyl-group to the sn-1 position of sn-glycerol 3-phosphate to form 1-acyl-sn-glycerol 3-phosphate (lysophosphatidic acid or LPA). Third, the enzyme 1-acyl-sn-glycerol-3-phosphate acyltransferase converts LPA into phosphatidic acid (PA or 1,2-diacyl-sn-glycerol 3-phosphate) by esterifying an acyl-group to the sn-2 position of the glycerol backbone. PA is then transferred to the inner mitochondrial membrane to continue cardiolipin synthesis. Fourth, magnesium-dependent phosphatidate cytidylyltransferase catalyzes the conversion of PA into CDP-diacylglycerol. Fifth, CDP-diacylglycerol--glycerol-3-phosphate 3-phosphatidyltransferase synthesizes phosphatidylglycerophosphate (PGP). Sixth, phosphatidylglycerophosphatase and protein-tyrosine phosphatase dephosphorylates PGP to form phosphatidylglycerol (PG). Last, cardiolipin synthase catalyzes the synthesis of cardiolipin by transferring a phosphatidyl group from a second CDP-diacylglycerol to PG. It requires a divalent metal cation cofactor. Newly synthesized cardiolipins undergo remodeling, a process carried out by the enzyme tafazzin. A mutated tafazzin gene disrupts this post-synthetic remodeling and causes Barth syndrome (BTHS), an X-linked human disease (PMID: 16973164). BTHS patients seem to lack acyl specificity and consequently, many potential cardiolipin species can exist (PMID: 16226238).

References:
PMID 16678169, PMID 21173190, PMID 22409430, PMID 18238778, PMID 16460752, PMID 24549054, PMID 7772607, PMID 14702039, PMID 17974005